AGORA 1.03 Peptoniphilus harei ACS-146-V-Sch2b: Histidine metabolism
Organism: Peptoniphilus harei ACS-146-V-Sch2b
4 reactions and 5 genes.

- L-histidine → Ammonium + Urocanate in the cytosol. Histidase, encoded by g.3675.peg.1075.
- H2O + Urocanate → 4-Imidazolone-5-propanoate in the cytosol. Urocanase (EC 4.2.1.49), encoded by g.3675.peg.437.
- 4-Imidazolone-5-propanoate + H2O → N-Formimidoyl-L-glutamate + H+ in the cytosol. Imidazolonepropionase (EC 3.5.2, 3.5.2.7), encoded by g.3675.peg.458.
- N-Formimidoyl-L-glutamate + H2O + H+ → Formamide + L-glutamate(1-) in the cytosol. formimidoylglutamase (EC 3.5.3.8), encoded by g.3675.peg.633 or g.3675.peg.1365.